One subsystem of Model Exported from COBRA Toolbox (emilpaulitz/PCM), a genome-scale metabolic model of Arabidopsis thaliana: 14 reactions and 11 genes.

1. Diffusion of selenate (analogously to SO4)
   Selenate [cytosol] <=> Selenate [chloroplast]

2. ATP:selenate adenylyltransferase, EC 2.7.7.4
   Adenosine 5-triphosphate + H+, proton + Selenate => Diphosphate, Pyrophosphate + Adenylyl selenate  (chloroplast)
   Genes: APS3 or APS4 or APS1 or APS2
   Note: Imported from aragem model, gpr from Uniprot

3. hydrogen selenide:NADP+ oxidoreductase, EC 1.8.1.9
   3 Nicotinamide adenine dinucleotide phosphate - reduced + 5 H+, proton + Selenite => 3 H2O, water + 3 Nicotinamide adenine dinucleotide phosphate + Hydrogen selenide  (chloroplast)
   Genes: EZV62_005279

4. Hydrogen-sulfide:ferredoxin oxidoreductase, EC 1.8.7.1
   3 H2O, water + 6 Oxidized ferredoxin + Hydrogen selenide <=> 8 H+, proton + 6 Reduced ferredoxin + Selenite  (chloroplast)
   Genes: EZV62_001866 or lcl_VAHF01000001.1_prot_TXG73287.1_1866

5. S-adenosyl-L-methionine:thiol S-methyltransferase, EC 2.1.1.9
   S-Adenosylmethionine + L-Selenocysteine <=> Adenosylhomocysteine + H+, proton + Se-Methyl-L-selenocysteine  (chloroplast)
   Genes: Q4VNK0

6. S-adenosyl-L-methionine:methaneselenol Se-methyltransferase, EC 2.1.1.-
   S-Adenosylmethionine + Methaneselenol <=> Adenosylhomocysteine + H+, proton + Dimethyl selenide  (chloroplast)

7. Se-methyl-L-selenocysteine methaneselenol-lyase (deaminating; pyruvate-forming), EC 4.4.1.1, 4.4.1.13
   H2O, water + Se-Methyl-L-selenocysteine => Ammonia + Pyruvate + Methaneselenol  (chloroplast)
   Genes: CBL

8. selenocystathionine L-homocysteine-lyase (deaminating), EC 4.4.1.13
   H2O, water + L-Selenocystathionine => Ammonia + Pyruvate + Selenohomocysteine  (chloroplast)
   Genes: CBL

9. Transport of Selenohomocysteine
   Selenohomocysteine [chloroplast] => Selenohomocysteine [cytosol]

10. O3-Acetyl-L-serine acetate-lyase (adding hydrogen sulfide), EC 2.5.1.47
   O-Acetyl-L-serine + Hydrogen selenide => Acetate + H+, proton + L-Selenocysteine  (chloroplast)
   Genes: EZV62_007722

11. plant cystathionine gamma-synthase, EC 2.5.1.48
   O-Phosphohomoserine + L-Selenocysteine => Orthophosphate + L-Selenocystathionine  (chloroplast)
   Genes: MTO1

Boundary reactions, cytosol, both ways: Selenate.

Boundary reactions, cytosol, leaves the system: Selenohomocysteine.

Boundary reactions, chloroplast, leaves the system: Dimethyl selenide.

Genes: EZV62_005279, EZV62_001866, lcl_VAHF01000001.1_prot_TXG73287.1_1866, EZV62_007722, APS3, APS4, APS1, APS2, CBL, MTO1, Q4VNK0

Subsystem: Selenocompound metabolism